# Base excision repair - Microbacterium sp. RG1
KEGG pathway mice03410
Organism: Microbacterium sp. RG1 (Prokaryotes > Bacteria > Actinomycetota > Microbacterium)
The steps and any description are KEGG's general ones. This genome's genes are matched to them by orthology.
Only part of this genome's gene assignments is listed here.
Class: Genetic Information Processing > Replication and repair

[Genes]
  ligA (EHF32_05150): DNA ligase (NAD+) [K01972; EC 6.5.1.2]
  polA (EHF32_04430): DNA polymerase I [K02335; EC 2.7.7.7]
  EHF32_00560: Fpg/Nei family DNA glycosylase [K10563; EC 3.2.2.23, 4.2.99.18]
  EHF32_00325: DNA-3-methyladenine glycosylase 2 family protein [K13529; EC 3.2.2.21]
